Cardiolipin Biosynthesis CL(a-13:0/i-24:0/a-21:0/i-16:0) (SMP0048881, PW049789)

Organism: Homo sapiens
Category: Disease

Summary
Cardiolipin (CL) is an important component of the inner mitochondrial membrane where it constitutes about 20% of the total lipid composition. It is essential for the optimal function of numerous enzymes that are involved in mitochondrial energy metabolism. (Wikipedia) Cardiolipin biosynthesis occurs mainly in the mitochondria, but there also exists an alternative synthesis route for CDP-diacylglycerol that takes place in the endoplasmic reticulum. This second route may supplement this pathway. All membrane-localized enzymes are coloured dark green in the image. First, dihydroxyacetone phosphate (or glycerone phosphate) from glycolysis is used by the cytosolic enzyme glycerol-3-phosphate dehydrogenase [NAD(+)] to synthesize sn-glycerol 3-phosphate. Second, the mitochondrial outer membrane enzyme glycerol-3-phosphate acyltransferase esterifies an acyl-group to the sn-1 position of sn-glycerol 3-phosphate to form 1-acyl-sn-glycerol 3-phosphate (lysophosphatidic acid or LPA). Third, the enzyme 1-acyl-sn-glycerol-3-phosphate acyltransferase converts LPA into phosphatidic acid (PA or 1,2-diacyl-sn-glycerol 3-phosphate) by esterifying an acyl-group to the sn-2 position of the glycerol backbone. PA is then transferred to the inner mitochondrial membrane to continue cardiolipin synthesis. Fourth, magnesium-dependent phosphatidate cytidylyltransferase catalyzes the conversion of PA into CDP-diacylglycerol. Fifth, CDP-diacylglycerol--glycerol-3-phosphate 3-phosphatidyltransferase synthesizes phosphatidylglycerophosphate (PGP). Sixth, phosphatidylglycerophosphatase and protein-tyrosine phosphatase dephosphorylates PGP to form phosphatidylglycerol (PG). Last, cardiolipin synthase catalyzes the synthesis of cardiolipin by transferring a phosphatidyl group from a second CDP-diacylglycerol to PG. It requires a divalent metal cation cofactor. Newly synthesized cardiolipins undergo remodeling, a process carried out by the enzyme tafazzin. A mutated tafazzin gene disrupts this post-synthetic remodeling and causes Barth syndrome (BTHS), an X-linked human disease (PMID: 16973164). BTHS patients seem to lack acyl specificity and consequently, many potential cardiolipin species can exist (PMID: 16226238).

Reactions and transport
1. NADH + Dihydroxyacetone phosphate + Hydrogen Ion => NAD + Glycerol 3-phosphate; catalyst: Glycerol-3-phosphate dehydrogenase [NAD(+)], cytoplasmic (GPD1)
2. Anteisotridecanoyl-CoA + Glycerol 3-phosphate => Coenzyme A + LPA(a-13:0/0:0); catalyst: Glycerol-3-phosphate acyltransferase 1, mitochondrial (GPAM)
3. Isotetracosanoyl-CoA + LPA(a-13:0/0:0) => Coenzyme A + PA(a-13:0/i-24:0); catalyst: 1-acyl-sn-glycerol-3-phosphate acyltransferase epsilon (AGPAT5)
4. PA(a-13:0/i-24:0) + Cytidine triphosphate => CDP-DG(a-13:0/i-24:0) + Pyrophosphate; catalyst: Phosphatidate cytidylyltransferase 2 (CDS2); EC 2.7.7.41
5. CDP-DG(a-13:0/i-24:0) + Glycerol 3-phosphate => Cytidine monophosphate + PGP(a-13:0/i-24:0); catalyst: CDP-diacylglycerol--glycerol-3-phosphate 3-phosphatidyltransferase, mitochondrial (PGS1); EC 2.7.8.5
6. Water + PGP(a-13:0/i-24:0) => PG(a-13:0/i-24:0) + Phosphate; catalyst: Phosphatidylglycerophosphatase and protein-tyrosine phosphatase 1 (PTPMT1)
7. PG(a-13:0/i-24:0) + CDP-DG(a-21:0/i-16:0) => Cytidine monophosphate + CL(a-13:0/i-24:0/a-21:0/i-16:0); catalyst: Cardiolipin synthase (CRLS1)

Linked pathways
Glycolysis via Dihydroxyacetone phosphate

Proteins
Phosphatidate cytidylyltransferase 2 (CDS2, O95674); Cardiolipin synthase (CRLS1, Q9UJA2); CDP-diacylglycerol--glycerol-3-phosphate 3-phosphatidyltransferase, mitochondrial (PGS1, Q32NB8); Glycerol-3-phosphate acyltransferase 1, mitochondrial (GPAM, Q9HCL2); Glycerol-3-phosphate dehydrogenase [NAD(+)], cytoplasmic (GPD1, P21695); Phosphatidylglycerophosphatase and protein-tyrosine phosphatase 1 (PTPMT1, Q8WUK0); 1-acyl-sn-glycerol-3-phosphate acyltransferase epsilon (AGPAT5, Q9NUQ2)

Metabolites
Anteisotridecanoyl-CoA; CDP-DG(a-13:0/i-24:0); CDP-DG(a-21:0/i-16:0); CL(a-13:0/i-24:0/a-21:0/i-16:0); Coenzyme A; Cytidine monophosphate; Cytidine triphosphate; Dihydroxyacetone phosphate; Glycerol 3-phosphate; Hydrogen Ion; Isotetracosanoyl-CoA; LPA(a-13:0/0:0); NAD; NADH; PA(a-13:0/i-24:0); PG(a-13:0/i-24:0); PGP(a-13:0/i-24:0); Phosphate; Pyrophosphate; Water

References
PMID 16678169, PMID 21173190, PMID 22409430, PMID 18238778, PMID 16460752, PMID 24549054, PMID 7772607, PMID 14702039, PMID 17974005